De Novo Triacylglycerol Biosynthesis TG(15:0/14:0/22:2(13Z,16Z)) (SMP0151435, PW153104)

Organism: Bos taurus
Category: Metabolite Pathway / Metabolic
Propagated by homology from SMP0016940

Description:
A triglyceride (TG, triacylglycerol, TAG, or triacylglyceride) is an ester derived from glycerol and three fatty acids. Triglycerides are the main constituents of body fat in humans and other animals, as well as vegetable fat. They are also present in the blood to enable the bidirectional transference of adipose fat and blood glucose from the liver, and are a major component of human skin oils. (Wikipedia) De novo biosynthesis of triglycerides is also known as the phosphatidic acid pathway, and it is mainly associated with the liver and adipose tissue. All membrane-localized enzymes are coloured dark green in the image. First, dihydroxyacetone phosphate (or glycerone phosphate) from glycolysis is used by the cytosolic enzyme glycerol-3-phosphate dehydrogenase [NAD(+)] to synthesize sn-glycerol 3-phosphate. Second, the mitochondrial outer membrane enzyme glycerol-3-phosphate acyltransferase esterifies an acyl-group to the sn-1 position of sn-glycerol 3-phosphate to form 1-acyl-sn-glycerol 3-phosphate (lysophosphatidic acid or LPA). The next three steps are localized to the endoplasmic reticulum membrane. The enzyme 1-acyl-sn-glycerol-3-phosphate acyltransferase converts LPA into phosphatidic acid (1,2-diacyl-sn-glycerol 3-phosphate) by esterifying an acyl-group to the sn-2 position of the glycerol backbone. Next, magnesium-dependent phosphatidate phosphatase catalyzes the conversion of phosphatidic acid into diacylglycerol. Last, the enzyme diacylglycerol O-acyltransferase synthesizes triacylglycerol from diacylglycerol and a fatty acyl-CoA.

Proteins:
Glycerol-3-phosphate dehydrogenase [NAD(+)], cytoplasmic (GPD1, Q5EA88)

Metabolites:
Coenzyme A; DG(15:0/14:0/0:0); Dihydroxyacetone phosphate; Docosadienoyl-CoA; Glycerol 3-phosphate; Hydrogen Ion; LysoPA(15:0/0:0); NAD; NADH; PA(15:0/14:0); Pentadecanoyl-CoA; Phosphate; Tetradecanoyl-CoA ; TG(15:0/14:0/22:2(13Z,16Z)); Water

Reactions among these elements:
1. Dihydroxyacetone phosphate + NADH => Glycerol 3-phosphate + NAD; enzyme: Glycerol-3-phosphate dehydrogenase [NAD(+)], cytoplasmic (GPD1)
2. Pentadecanoyl-CoA + Glycerol 3-phosphate => Coenzyme A + LysoPA(15:0/0:0); enzyme: Glycerol-3-phosphate acyltransferase (GNPAT), glycerol-3-phosphate acyltransferase
3. LysoPA(15:0/0:0) + Tetradecanoyl-CoA  => Coenzyme A + PA(15:0/14:0); enzyme: 1-Acyl-sn-glycerol-3-phosphate acyltransferase
4. PA(15:0/14:0) + Water => DG(15:0/14:0/0:0) + Phosphate; enzyme: Phosphatidate phosphatase
5. DG(15:0/14:0/0:0) + Docosadienoyl-CoA => TG(15:0/14:0/22:2(13Z,16Z)) + Coenzyme A; enzyme: Diacylglycerol O-acyltransferase

References:
PMID 16305752, PMID 16276094, PMID 11860120, PMID 19393038, PMID 11827942, PMID 12077321